Exchange/demand reaction in an organism or community that the file does not name
Subsystem of iBWG_1329 (pascalaldo/bigg_models_data), a genome-scale metabolic model of an organism or community that the file does not name. It holds 173 reactions.
The model file names no subsystems; reactions are grouped by the subsystem or pathway that their identifiers have in BiGG, VMH, KEGG or MetaCyc, so a group may be only a fragment of its pathway.

Boundary reactions, cytosol, leaves the system: 5'-deoxyribose; S-Adenosyl-4-methylthio-2-oxobutanoate.

Boundary reactions, extracellular space, leaves the system: 1,5-Diaminopentane; 2-Dehydro-3-deoxy-D-gluconate; 4-Aminobutanoate; 4-Hydroxyphenylacetaldehyde; Acetate; Acetoacetate; Acetaldehyde; N-Acetyl-D-galactosamine; N-Acetyl-D-glucosamine; N-Acetyl-D-mannosamine; N-Acetylneuraminate; Adenine; Adenosine; Adenosylcobalamin; 2-Oxoglutarate; D-Alanyl-D-alanine; Allantoin; AMP; Arbutin; arsenite; Biotin; Butyrate (n-C4:0); butanesulfonate; Cobinamide; Cadmium; Cys-Gly; Choline; N,N'-diacetylchitobiose; Citrate; CMP; L-Carnitine; Cytosine; Cyanate; Cytidine; Deoxycytidine; Dodecanoate (n-C12:0); Deoxyguanosine; Deoxyinosine; Dimethyl sulfide; Dimethyl sulfoxide; Dopamine; dTMP; Deoxyuridine; Ethanolamine; ethanesulfonate; Ethanol; Formaldehyde; Ferrichrome; Formate; D-Fructose; D-Fructuronate; Fumarate; D-Glucose 6-phosphate; D-Galactose; Galactitol; D-Galacturonate; D-Glucosamine; gamma-butyrobetaine; D-Gluconate; D-Glucarate; D-Glucuronate; Glycine; Glycine betaine; Glycerol; Glycerol 3-phosphate; Glycolate; Guanosine; Oxidized glutathione; Reduced glutathione; GTP; Guanine; H2; Hydrogen peroxide; Hydrogen sulfide; Hexadecanoate (n-C16:0); Hg2+; Hypoxanthine; Indole; myo-Inositol; Inosine; Isethionic acid; Lactose; Maltose; Maltohexaose; Maltotriose; D-Mannose; D-Mannose 6-phosphate; Melibiose; Methanol; D-Mannitol; methanesulfonate; Nitrous oxide; Nicotinate; NMN; Nitric oxide; Nitrite; Nitrate; octadecanoate (n-C18:0); octadecenoate (n-C18:1); Ornithine; Orotate; Phenethylamine; Protoheme; Propionate (n-C3:0); Propanal; Phenylpropanoate; Phosphonate; Putrescine; Pyridoxamine; Pyridoxal; Pyridoxine; Pyruvate; L-Rhamnose; Shikimate; Sulfite; Spermidine; Succinate; Sucrose; sulfoacetate; Taurine; Thiamin; Thymine; Thymidine; trimethylamine; Trimethylamine N-oxide; Trehalose; Thiosulfate; tetradecanoate (n-C14:0); Tyramine; Uracil; Urea; Uridine; Xanthine; Xanthosine; 4-Hydroxyphenylacetate; 4-Aminobenzoate; cis-Aconitate; Tetrathionate; Oxaloacetate; 2-Deoxy-D-ribose; Diacetyl; cellobiose; (R,R)-2,3-Butanediol; Benzoate; 1,3-Propanediol; Phenylacetic acid; Salicin; D Galactosamine; Raffinose.

Boundary reactions, extracellular space, both ways: Calcium; Cob(I)alamin; Chloride; CO2; Co2+; Cu2+; Fe2+; Fe3+; H+; H2O; potassium; magnesium; Mn2+; Molybdate; Sodium; Ammonium; nickel; O2; Phosphate; Selenate; Sulfate; Zinc.